Glycerolipid metabolism in Megasphaera sp. UPII 135-E
Subsystem of Megasphaera_sp__UPII_135-E_SEED_model (LuisSoares/MMinte), a genome-scale metabolic model of Megasphaera sp. UPII 135-E. It holds 3 reactions and 6 genes.
The model file names no subsystems; reactions are grouped by the subsystem or pathway that their identifiers have in BiGG, VMH, KEGG or MetaCyc, so a group may be only a fragment of its pathway.

1. ATP:glycerol 3-phosphotransferase, EC 2.7.1.30
   ATP + Glycerol <-> ADP + H+ + Glycerol-3-phosphate  (cytosol_0)
   Genes: fig|1000569.4.peg.1501 or RefSeq.1000569.4.NZ_AFUG01000049.CDS.77619.79121.rev

2. Glycerol:NAD+ oxidoreductase, EC 1.1.1.-, 1.1.1.1, 1.1.1.21
   NAD + Glycerol <-> NADH + H+ + D-Glyceraldehyde  (cytosol_0)
   Genes: fig|1000569.4.peg.366 or fig|1000569.4.peg.1437 or fig|1000569.4.peg.365

3. D-Glyceraldehyde:NAD+ oxidoreductase, EC 1.2.1.3
   H2O + NAD + D-Glyceraldehyde -> NADH + 2 H+ + Glycerate  (cytosol_0)
   Genes: fig|1000569.4.peg.30